One carbon pool by folate in Leptospirillum ferrooxidans C2-3
Subsystem of KBase model GCF_000284315.1, a genome-scale metabolic model of Leptospirillum ferrooxidans C2-3. It holds 7 reactions and 4 genes.
The model file names no subsystems; reactions are grouped by the subsystem or pathway that their identifiers have in BiGG, VMH, KEGG or MetaCyc, so a group may be only a fragment of its pathway.

reaction | equation | compartment | EC | gene rule | PMID
5-methyltetrahydrofolate:NADP+ oxidoreductase | NADP + 5-Methyltetrahydrofolate <=> NADPH + H+ + 5-10-Methylenetetrahydrofolate | cytosol | 1.5.1.20 | LFE_RS05230 | -
5,10-methylenetetrahydrofolate:NADP+ oxidoreductase | NADP + 5-10-Methylenetetrahydrofolate <=> NADPH + 5-10-Methenyltetrahydrofolate | cytosol | 1.5.1.5 | LFE_RS05235 | -
5,10-Methenyltetrahydrofolate 5-hydrolase(decyclizing) | H2O + 5-10-Methenyltetrahydrofolate <=> H+ + 10-Formyltetrahydrofolate | cytosol | 3.5.4.9 | LFE_RS10030 or LFE_RS05235 | -
Formate:tetrahydrofolate ligase (ADP-forming) | ATP + Formate + Tetrahydrofolate <=> ADP + Phosphate + 10-Formyltetrahydrofolate | cytosol | 6.3.4.3 | LFE_RS10030 | -
5-methyltetrahydrofolate:NAD+ oxidoreductase | NAD + 5-Methyltetrahydrofolate <=> NADH + H+ + 5-10-Methylenetetrahydrofolate | cytosol | 1.5.1.20 | LFE_RS05230 | -
5-Formyltetrahydrofolate cyclo-ligase (ADP-forming) | ATP + 5-Formyltetrahydrofolate => ADP + Phosphate + 5-10-Methenyltetrahydrofolate | cytosol | 6.3.3.2 | LFE_RS13030 | -
5,6,7,8-Tetrahydrofolate:NADP+ oxidoreductase | NADPH + H+ + Dihydrofolate => NADP + Tetrahydrofolate | cytosol | 1.5.1.3 | - | -

Genes: LFE_RS05230, LFE_RS05235, LFE_RS10030, LFE_RS13030